One subsystem of iexGF_MM_BT (opencobra/cobratoolbox), a genome-scale metabolic model of Bacteroides thetaiotaomicron VPI-5482: 111 reactions and 10 genes.

1. carnitine O-palmitoyltransferase
   MMadrncoa + MMcrn -> MMcoa + MMadrncrn  (cytosol)
   Genes: 12895.4 or 12894.1 or 78070.1 or 12895.2 or 12895.3 or 12895.1

2. transport into the mitochondria (carnitine)
   MMadrncrn [cytosol] -> MMadrncrn [mitochondrion]
   Genes: 57279.1

3. carnitine transferase
   MMcoa + MMadrncrn -> MMadrncoa + MMcrn  (mitochondrion)
   Genes: 12896.1

4. transport of Hexadecenoyl-CoA into mitochondrial matrix
   MMcoa + MMhdcecrn <-> MMcrn + MMhdcoa  (mitochondrion)
   Genes: 12896.1

5. transport of Octadecenoyl-CoA into mitochondrial matrix
   MMcoa + MModecrn <-> MMcrn + MModecoa  (mitochondrion)
   Genes: 12896.1

6. carnitine O-aceyltransferase, mitochondrial
   MMcoa + MMpcrn <-> MMppcoa + MMcrn  (mitochondrion)
   Genes: 12908.1

7. 2,6 dimethylheptanoly CoA carnitine transferase
   MMcoa + MMdmhptcrn <-> MMcrn + MMdmhptcoa  (mitochondrion)

8. DMNON carnitine transferase
   MMcoa + MMdmnoncrn <-> MMcrn + MMdmnoncoa  (mitochondrion)

9. production of Palmitoylcarnitine
   MMcrn + MMpmtcoa <-> MMcoa + MMpmtcrn  (cytosol)
   Genes: 12895.4 or 12894.1 or 78070.1 or 12895.2 or 12895.3 or 12895.1

10. production of palmitoleoylcarnitine
   MMcrn + MMhdcoa <-> MMcoa + MMhdcecrn  (cytosol)
   Genes: 12895.4 or 12894.1 or 78070.1 or 12895.2 or 12895.3 or 12895.1

11. transport of Octadecenoyl-CoA into mitochondrial matrix
   MMcrn + MModecoa <-> MMcoa + MModecrn  (cytosol)
   Genes: 12895.4 or 12894.1 or 78070.1 or 12895.2 or 12895.3 or 12895.1

12. carnitine O-acetyltransferase
   MMaccoa + MMcrn <-> MMcoa + MMacrn  (cytosol)

13. carnitine fatty-acyl transferase
   MMcrn + MMdmhptcoa <-> MMcoa + MMdmhptcrn  (cytosol)

14. carnitine fatty-acyl transferase
   MMcrn + MMdmnoncoa <-> MMcoa + MMdmnoncrn  (cytosol)

15. production of Elaidic carnitine
   MMcrn + MMod2coa <-> MMcoa + MMelaidcrn  (cytosol)
   Genes: 12895.4 or 12894.1 or 78070.1 or 12895.2 or 12895.3 or 12895.1

16. production of Linoelaidyl carnitine
   MMcrn + MMlneldccoa <-> MMcoa + MMlneldccrn  (cytosol)
   Genes: 12895.4 or 12894.1 or 78070.1 or 12895.2 or 12895.3 or 12895.1

17. transport into the mitochondria (carnitine)
   MMlneldccrn [cytosol] -> MMlneldccrn [mitochondrion]
   Genes: 57279.1

18. carnitine transferase
   MMcoa + MMlneldccrn -> MMcrn + MMlneldccoa  (mitochondrion)
   Genes: 12896.1

19. transport into the mitochondria (carnitine)
   MMelaidcrn [cytosol] -> MMelaidcrn [mitochondrion]
   Genes: 57279.1

20. carnitine transferase
   MMcoa + MMelaidcrn -> MMcrn + MMod2coa  (mitochondrion)
   Genes: 12896.1

21. 4,8 dimethylnonanoyl crn transport
   MMdmnoncrn [cytosol] <-> MMdmnoncrn [mitochondrion]

22. 2,6 dimethylheptanoyl crn transport
   MMdmhptcrn [cytosol] <-> MMdmhptcrn [mitochondrion]

23. C181 transport into the mitochondria
   MModecrn [cytosol] -> MModecrn [mitochondrion]
   Genes: 57279.1

24. C161 transport into the mitochondria
   MMhdcecrn [cytosol] -> MMhdcecrn [mitochondrion]
   Genes: 57279.1

25. C160 transport into the mitochondria
   MMpmtcrn [cytosol] -> MMpmtcrn [mitochondrion]
   Genes: 57279.1

26. C160 transport into the mitochondria
   MMcoa + MMpmtcrn -> MMcrn + MMpmtcoa  (mitochondrion)
   Genes: 12896.1

27. carnitine transferase
   MMcrn + MMarachcoa -> MMcoa + MMarachcrn  (cytosol)
   Genes: 12895.4 or 12894.1 or 78070.1 or 12895.2 or 12895.3 or 12895.1

28. transport into the mitochondria (carnitine)
   MMarachcrn [cytosol] -> MMarachcrn [mitochondrion]
   Genes: 57279.1

29. carnitine transferase
   MMcoa + MMarachcrn -> MMcrn + MMarachcoa  (mitochondrion)
   Genes: 12896.1

30. carnitine O-palmitoyltransferase
   MMcrn + MMhdd2coa -> MMcoa + MMhdd2crn  (cytosol)
   Genes: 12895.4 or 12894.1 or 78070.1 or 12895.2 or 12895.3 or 12895.1

31. C161 transport into the mitochondria
   MMhdd2crn [cytosol] -> MMhdd2crn [mitochondrion]
   Genes: 57279.1

32. C161 transport into the mitochondria
   MMcoa + MMhdd2crn -> MMcrn + MMhdd2coa  (mitochondrion)
   Genes: 12896.1

33. carnitine O-stearoyl transferase
   MMcrn + MMstcoa -> MMcoa + MMstcrn  (cytosol)
   Genes: 12895.4 or 12894.1 or 78070.1 or 12895.2 or 12895.3 or 12895.1

34. C180 transport into the mitochondria
   MMstcrn [cytosol] -> MMstcrn [mitochondrion]
   Genes: 57279.1

35. carnitine O-stearoyl transferase
   MMcoa + MMstcrn -> MMcrn + MMstcoa  (mitochondrion)
   Genes: 12896.1

36. carnitine C20:4 transferase
   MMcrn + MMarachdcoa -> MMcoa + MMarachdcrn  (cytosol)
   Genes: 12895.4 or 12894.1 or 78070.1 or 12895.2 or 12895.3 or 12895.1

37. arachidonic acid transport into the mitochondria
   MMarachdcrn [cytosol] -> MMarachdcrn [mitochondrion]

38. arachidonic acid transport into the mitochondria
   MMcoa + MMarachdcrn -> MMcrn + MMarachdcoa  (mitochondrion)
   Genes: 12896.1

39. C20CPT1
   MMaccoa + MMcrn -> MMcoa + MMacrn  (cytosol)

40. carnitine C22:6 transferase
   MMcrn + MMc226coa -> MMcoa + MMc226crn  (cytosol)
   Genes: 12895.4 or 12894.1 or 78070.1 or 12895.2 or 12895.3 or 12895.1

41. C226 transport into the mitochondria
   MMc226crn [cytosol] -> MMc226crn [mitochondrion]

42. C226 transport into the mitochondria
   MMcoa + MMc226crn -> MMcrn + MMc226coa  (mitochondrion)
   Genes: 12896.1

43. carnitine O-palmitoyltransferase
   MMcrn + MMclpndcoa -> MMcoa + MMclpndcrn  (cytosol)
   Genes: 12895.4 or 12894.1 or 78070.1 or 12895.2 or 12895.3 or 12895.1

44. transport into the mitochondria (carnitine)
   MMclpndcrn [cytosol] -> MMclpndcrn [mitochondrion]
   Genes: 57279.1

45. carnitine transferase
   MMcoa + MMclpndcrn -> MMcrn + MMclpndcoa  (mitochondrion)
   Genes: 12896.1

46. carnitine O-aceyltransferase, peroxisomal
   MMcrn + MMppcoa <-> MMcoa + MMpcrn  (compartment x)
   Genes: 12908.2

47. transport into the cytosol from peroxisome (carnitine)
   MMpcrn [compartment x] -> MMpcrn [cytosol]

48. transport into the mitochondria from cytosol (carnitine)
   MMpcrn [cytosol] -> MMpcrn [mitochondrion]

49. carnitine O-palmitoyltransferase
   MMcrn + MMdcsptn1coa -> MMcoa + MMdcsptn1crn  (cytosol)
   Genes: 12895.4 or 12894.1 or 78070.1 or 12895.2 or 12895.3 or 12895.1

50. transport into the mitochondria (carnitine)
   MMdcsptn1crn [cytosol] -> MMdcsptn1crn [mitochondrion]
   Genes: 57279.1

51. carnitine transferase
   MMcoa + MMdcsptn1crn -> MMcrn + MMdcsptn1coa  (mitochondrion)
   Genes: 12896.1

52. carnitine O-palmitoyltransferase
   MMcrn + MMdlnlcgcoa -> MMcoa + MMdlnlcgcrn  (cytosol)
   Genes: 12895.4 or 12894.1 or 78070.1 or 12895.2 or 12895.3 or 12895.1

53. transport into the mitochondria (carnitine)
   MMdlnlcgcrn [cytosol] -> MMdlnlcgcrn [mitochondrion]
   Genes: 57279.1

54. carnitine transferase
   MMcoa + MMdlnlcgcrn -> MMcrn + MMdlnlcgcoa  (mitochondrion)
   Genes: 12896.1

55. carnitine O-palmitoyltransferase
   MMcrn + MMeicostetcoa -> MMcoa + MMeicostetcrn  (cytosol)
   Genes: 12895.4 or 12894.1 or 78070.1 or 12895.2 or 12895.3 or 12895.1

56. transport into the mitochondria (carnitine)
   MMeicostetcrn [cytosol] -> MMeicostetcrn [mitochondrion]
   Genes: 57279.1

57. carnitine transferase
   MMcoa + MMeicostetcrn -> MMcrn + MMeicostetcoa  (mitochondrion)
   Genes: 12896.1

58. carnitine O-palmitoyltransferase
   MMcrn + MMhexccoa -> MMcoa + MMhexccrn  (cytosol)
   Genes: 12895.4 or 12894.1 or 78070.1 or 12895.2 or 12895.3 or 12895.1

59. transport into the mitochondria (carnitine)
   MMhexccrn [cytosol] -> MMhexccrn [mitochondrion]
   Genes: 57279.1

60. carnitine transferase
   MMcoa + MMhexccrn -> MMcrn + MMhexccoa  (mitochondrion)
   Genes: 12896.1

61. carnitine fatty-acyl transferase
   MMcrn + MMhpdcacoa -> MMcoa + MMhpdcacrn  (cytosol)
   Genes: 12894.1 or 78070.1 or 12895.1 or 12895.2 or 12895.3

62. heptadecanoate transport into the mitochondria
   MMhpdcacrn [cytosol] -> MMhpdcacrn [mitochondrion]
   Genes: 57279.1

63. heptadecanoate transport into the mitochondria
   MMcoa + MMhpdcacrn -> MMcrn + MMhpdcacoa  (mitochondrion)
   Genes: 12896.1

64. carnitine O-palmitoyltransferase
   MMcrn + MMlgnccoa -> MMcoa + MMlgnccrn  (cytosol)
   Genes: 12895.4 or 12894.1 or 78070.1 or 12895.2 or 12895.3 or 12895.1

65. transport into the mitochondria (carnitine)
   MMlgnccrn [cytosol] -> MMlgnccrn [mitochondrion]
   Genes: 57279.1

66. transport into the mitochondria (carnitine)
   MMcoa + MMlgnccrn -> MMcrn + MMlgnccoa  (mitochondrion)
   Genes: 12896.1

67. carnitine O-palmitoyltransferase
   MMcrn + MMlnlccoa -> MMcoa + MMlnlccrn  (cytosol)
   Genes: 12895.4 or 12894.1 or 78070.1 or 12895.2 or 12895.3 or 12895.1

68. transport into the mitochondria (carnitine)
   MMlnlccrn [cytosol] -> MMlnlccrn [mitochondrion]
   Genes: 57279.1

69. carnitine transferase
   MMcoa + MMlnlccrn -> MMcrn + MMlnlccoa  (mitochondrion)
   Genes: 12896.1

70. carnitine O-palmitoyltransferase
   MMcrn + MMlnlncacoa -> MMcoa + MMlnlncacrn  (cytosol)
   Genes: 12895.4 or 12894.1 or 78070.1 or 12895.2 or 12895.3 or 12895.1

71. transport into the mitochondria (carnitine)
   MMlnlncacrn [cytosol] -> MMlnlncacrn [mitochondrion]
   Genes: 57279.1

72. carnitine transferase
   MMcoa + MMlnlncacrn -> MMcrn + MMlnlncacoa  (mitochondrion)
   Genes: 12896.1

73. carnitine O-palmitoyltransferase
   MMcrn + MMlnlncgcoa -> MMcoa + MMlnlncgcrn  (cytosol)
   Genes: 12895.4 or 12894.1 or 78070.1 or 12895.2 or 12895.3 or 12895.1

74. transport into the mitochondria (carnitine)
   MMlnlncgcrn [cytosol] -> MMlnlncgcrn [mitochondrion]
   Genes: 57279.1

75. carnitine transferase
   MMcoa + MMlnlncgcrn -> MMcrn + MMlnlncgcoa  (mitochondrion)
   Genes: 12896.1

76. carnitine O-palmitoyltransferase
   MMcrn + MMnrvnccoa -> MMcoa + MMnrvnccrn  (cytosol)
   Genes: 12895.4 or 12894.1 or 78070.1 or 12895.2 or 12895.3 or 12895.1

77. transport into the mitochondria (carnitine)
   MMnrvnccrn [cytosol] -> MMnrvnccrn [mitochondrion]
   Genes: 57279.1

78. carnitine transferase
   MMcoa + MMnrvnccrn -> MMcrn + MMnrvnccoa  (mitochondrion)
   Genes: 12896.1

79. carnitine fatty-acyl transferase
   MMcrn + MMptdcacoa -> MMcoa + MMptdcacrn  (cytosol)
   Genes: 12895.4 or 12894.1 or 78070.1 or 12895.2 or 12895.3 or 12895.1

80. pentadecanoate transport into the mitochondria
   MMptdcacrn [cytosol] -> MMptdcacrn [mitochondrion]
   Genes: 57279.1

81. pentadecanoate transport into the mitochondria
   MMcoa + MMptdcacrn -> MMcrn + MMptdcacoa  (mitochondrion)
   Genes: 12896.1

82. carnitine fatty-acyl transferase
   MMcrn + MMRtotal2coa -> MMcoa + MMRtotal2crn  (cytosol)
   Genes: 12895.4 or 12894.1 or 78070.1 or 12895.2 or 12895.3 or 12895.1

83. R group transport into the mitochondria
   MMRtotal2crn [cytosol] -> MMRtotal2crn [mitochondrion]
   Genes: 57279.1

84. R group transport into the mitochondria
   MMcoa + MMRtotal2crn -> MMcrn + MMRtotal2coa  (mitochondrion)
   Genes: 12896.1

85. carnitine fatty-acyl transferase
   MMcrn + MMRtotal3coa -> MMcoa + MMRtotal3crn  (cytosol)
   Genes: 12895.4 or 12894.1 or 78070.1 or 12895.2 or 12895.3

86. R group transport into the mitochondria
   MMRtotal3crn [cytosol] -> MMRtotal3crn [mitochondrion]
   Genes: 57279.1

87. R group transport into the mitochondria
   MMcoa + MMRtotal3crn -> MMcrn + MMRtotal3coa  (mitochondrion)
   Genes: 12896.1

88. carnitine fatty-acyl transferase
   MMcrn + MMRtotalcoa -> MMcoa + MMRtotalcrn  (cytosol)
   Genes: 12895.4 or 12894.1 or 78070.1 or 12895.2 or 12895.3 or 12895.1

89. R group transport into the mitochondria
   MMRtotalcrn [cytosol] -> MMRtotalcrn [mitochondrion]
   Genes: 57279.1

90. R group transport into the mitochondria
   MMcoa + MMRtotalcrn -> MMcrn + MMRtotalcoa  (mitochondrion)
   Genes: 12896.1

91. carnitine O-palmitoyltransferase
   MMcrn + MMstrdnccoa -> MMcoa + MMstrdnccrn  (cytosol)
   Genes: 12895.4 or 12894.1 or 78070.1 or 12895.2 or 12895.3 or 12895.1

92. transport into the mitochondria (carnitine)
   MMstrdnccrn [cytosol] -> MMstrdnccrn [mitochondrion]
   Genes: 57279.1

93. carnitine transferase
   MMcoa + MMstrdnccrn -> MMcrn + MMstrdnccoa  (mitochondrion)
   Genes: 12896.1

94. carnitine O-palmitoyltransferase
   MMcrn + MMtetpent3coa -> MMcoa + MMtetpent3crn  (cytosol)
   Genes: 12895.4 or 12894.1 or 78070.1 or 12895.2 or 12895.3 or 12895.1

95. transport into the mitochondria (carnitine)
   MMtetpent3crn [cytosol] -> MMtetpent3crn [mitochondrion]
   Genes: 57279.1

96. carnitine transferase
   MMcoa + MMtetpent3crn -> MMcrn + MMtetpent3coa  (mitochondrion)
   Genes: 12896.1

97. carnitine O-palmitoyltransferase
   MMcrn + MMtetpent6coa -> MMcoa + MMtetpent6crn  (cytosol)
   Genes: 12895.4 or 12894.1 or 78070.1 or 12895.2 or 12895.3 or 12895.1

98. transport into the mitochondria (carnitine)
   MMtetpent6crn [cytosol] -> MMtetpent6crn [mitochondrion]
   Genes: 57279.1

99. carnitine transferase
   MMcoa + MMtetpent6crn -> MMcrn + MMtetpent6coa  (mitochondrion)
   Genes: 12896.1

100. carnitine O-palmitoyltransferase
   MMcrn + MMtettet6coa -> MMcoa + MMtettet6crn  (cytosol)
   Genes: 12895.4 or 12894.1 or 78070.1 or 12895.2 or 12895.3 or 12895.1

101. transport into the mitochondria (carnitine)
   MMtettet6crn [cytosol] -> MMtettet6crn [mitochondrion]
   Genes: 57279.1

102. carnitine transferase
   MMcoa + MMtettet6crn -> MMcrn + MMtettet6coa  (mitochondrion)
   Genes: 12896.1

103. carnitine O-palmitoyltransferase
   MMcrn + MMtmndnccoa -> MMcoa + MMtmndnccrn  (cytosol)
   Genes: 12895.4 or 12894.1 or 78070.1 or 12895.2 or 12895.3 or 12895.1

104. transport into the mitochondria (carnitine)
   MMtmndnccrn [cytosol] -> MMtmndnccrn [mitochondrion]
   Genes: 57279.1

105. carnitine transferase
   MMcoa + MMtmndnccrn -> MMcrn + MMtmndnccoa  (mitochondrion)
   Genes: 12896.1

106. carnitine O-palmitoyltransferase
   MMcrn + MMtdcoa -> MMcoa + MMttdcrn  (cytosol)
   Genes: 12895.4 or 12894.1 or 78070.1 or 12895.2 or 12895.3 or 12895.1

107. transport into the mitochondria (carnitine)
   MMttdcrn [cytosol] -> MMttdcrn [mitochondrion]
   Genes: 57279.1

108. carnitine transferase
   MMcoa + MMttdcrn -> MMcrn + MMtdcoa  (mitochondrion)
   Genes: 12896.1

109. carnitine O-palmitoyltransferase
   MMcrn + MMvacccoa -> MMcoa + MMvacccrn  (cytosol)
   Genes: 12895.4 or 12894.1 or 78070.1 or 12895.2 or 12895.3 or 12895.1

110. transport into the mitochondria (carnitine)
   MMvacccrn [cytosol] -> MMvacccrn [mitochondrion]
   Genes: 57279.1

111. carnitine transferase
   MMcoa + MMvacccrn -> MMcrn + MMvacccoa  (mitochondrion)
   Genes: 12896.1

Subsystem: Carnitine shuttle